One subsystem of The Consensus Genome-Scale Metabolic Model of Yeast (hongzhonglu/digital_cell_course), a genome-scale metabolic model of Saccharomyces cerevisiae S288C: 25 reactions and 41 genes.

1. mitochondrial alcohol dehydrogenase, EC 1.1.1.1
   acetaldehyde + H+ + NADH -> ethanol + NAD  (mitochondrion)
   Genes: ADH4 [YGL256W] or ADH3 [YMR083W]
   Evidence: PMID 12499363

2. aldehyde dehydrogenase (acetylaldehyde, NAD), EC 1.2.1.5
   acetaldehyde + H2O + NAD -> acetate + 2 H+ + NADH  (mitochondrion)
   Genes: ALD4 [YOR374W]
   Evidence: PMID 15256563

3. D-fructose 1-phosphate D-glyceraldehyde-3-phosphate-lyase, EC 4.1.2.13
   D-fructose 1-phosphate <-> D-glyceraldehyde + dihydroxyacetone phosphate  (cytoplasm)
   Genes: FBA1 [YKL060C]

4. fructose-bisphosphate aldolase, EC 4.1.2.13
   D-fructose 1,6-bisphosphate <-> dihydroxyacetone phosphate + glyceraldehyde 3-phosphate  (cytoplasm)
   Genes: FBA1 [YKL060C]
   Evidence: PMID 8435847

5. sedoheptulose 1,7-bisphosphate D-glyceraldehyde-3-phosphate-lyase, EC 4.1.2.13
   sedoheptulose 1,7-bisphosphate <-> D-erythrose 4-phosphate + dihydroxyacetone phosphate  (cytoplasm)
   Genes: FBA1 [YKL060C]

6. triose-phosphate isomerase, EC 5.3.1.1
   dihydroxyacetone phosphate <-> glyceraldehyde 3-phosphate  (cytoplasm)
   Genes: TPI1 [YDR050C]
   Evidence: PMID 6759603

7. glyceraldehyde-3-phosphate dehydrogenase, EC 1.2.1.12
   glyceraldehyde 3-phosphate + NAD + phosphate <-> 1,3-bisphospho-D-glycerate + H+ + NADH  (cytoplasm)
   Genes: TDH3 [YGR192C] or TDH1 [YJL052W] or TDH2 [YJR009C]
   Evidence: PMID 3905788

8. diphosphoglyceromutase, EC 5.4.2.11
   1,3-bisphospho-D-glycerate <-> 2,3-bisphospho-D-glyceric acid + H+  (cytoplasm)
   Genes: GPM1 [YKL152C]
   Evidence: PMID 6313356

9. phosphoglycerate kinase, EC 2.7.2.3
   1,3-bisphospho-D-glycerate + ADP <-> 3-phosphonato-D-glycerate(3-) + ATP  (cytoplasm)
   Genes: PGK1 [YCR012W]
   Evidence: PMID 6347186

10. phosphoglycerate mutase, EC 5.4.2.11
   3-phosphonato-D-glycerate(3-) <-> 2-phospho-D-glyceric acid  (cytoplasm)
   Genes: YOR283W or GPM1 [YKL152C]
   Evidence: PMID 3033435

11. enolase, EC 4.2.1.11
   2-phospho-D-glyceric acid <-> H2O + phosphoenolpyruvate  (cytoplasm)
   Genes: ERR2 [YPL281C] or ENO1 [YGR254W] or ENO2 [YHR174W] or ERR3 [YMR323W] or ERR1 [YOR393W]
   Evidence: PMID 7520111

12. pyruvate kinase, EC 2.7.1.40
   ADP + H+ + phosphoenolpyruvate -> ATP + pyruvate  (cytoplasm)
   Genes: CDC19 [YAL038W] or PYK2 [YOR347C]
   Evidence: PMID 6185493

13. pyruvate decarboxylase, EC 4.1.1.-, 4.1.1.1, 4.1.1.43, 4.1.1.74
   H+ + pyruvate -> acetaldehyde + CO2  (cytoplasm)
   Genes: PDC6 [YGR087C] or PDC1 [YLR044C] or PDC5 [YLR134W]

14. aldehyde dehydrogenase (acetaldehyde, NADP), EC 1.2.1.4
   acetaldehyde + H2O + NADP(+) -> acetate + 2 H+ + NADPH  (cytoplasm)
   Genes: ALD6 [YPL061W]
   Evidence: PMID 15256563

15. pyruvate decarboxylase (acetoin-forming), EC 4.1.1.-, 4.1.1.1, 4.1.1.43, 4.1.1.74
   acetaldehyde + H+ + pyruvate -> (R)-acetoin + CO2  (cytoplasm)
   Genes: PDC6 [YGR087C] or PDC1 [YLR044C] or PDC5 [YLR134W]
   Evidence: PMID 12902239

16. alcohol dehydrogenase, (acetaldehyde to ethanol), EC 1.1.1.1
   acetaldehyde + H+ + NADH -> ethanol + NAD  (cytoplasm)
   Genes: ADH5 [YBR145W] or ADH1 [YOL086C]
   Evidence: PMID 12499363

17. acetaldehyde dehydrogenase, EC 1.2.1.3
   acetaldehyde + H2O + NAD -> acetate + 2 H+ + NADH  (cytoplasm)
   Genes: HFD1 [YMR110C] or ALD2 [YMR170C] or ALD5 [YER073W] or ALD4 [YOR374W]
   Note: MetaNetX ID curated (PR #220) | KEGG ID curated (PR #220) | model.S(601,851) curated (PR #222)

18. hexokinase (D-fructose:ATP), EC 2.7.1.1
   ATP + D-fructose -> ADP + D-fructose 6-phosphate + H+  (cytoplasm)
   Genes: NGK1 [YLR446W] or HXK1 [YFR053C] or HXK2 [YGL253W]

19. glucose-6-phosphate isomerase, EC 5.3.1.9
   D-glucose 6-phosphate <-> D-fructose 6-phosphate  (cytoplasm)
   Genes: PGI1 [YBR196C]
   Evidence: PMID 8435847
   Note: alternative MetaNetX ID MNXR130328 (PR #220)

20. phosphofructokinase, EC 2.7.1.11
   ATP + D-fructose 6-phosphate -> ADP + D-fructose 1,6-bisphosphate + H+  (cytoplasm)
   Genes: PFK1 [YGR240C] and PFK2 [YMR205C]
   Evidence: PMID 3007939

21. hexokinase (D-glucose:ATP), EC 2.7.1.1, 2.7.1.2
   ATP + D-glucose -> ADP + D-glucose 6-phosphate + H+  (cytoplasm)
   Genes: NGK1 [YLR446W] or GLK1 [YCL040W] or HXK1 [YFR053C] or HXK2 [YGL253W] or EMI2 [YDR516C]
   Evidence: PMID 6394965

22. hexokinase (D-mannose:ATP), EC 2.7.1.1
   ATP + D-mannose -> ADP + D-mannose 6-phosphate + H+  (cytoplasm)
   Genes: NGK1 [YLR446W] or HXK1 [YFR053C] or HXK2 [YGL253W]

23. pyruvate dehydrogenase, EC 1.2.4.1, 1.8.1.4, 2.3.1.12
   CoA + NAD + pyruvate -> acetyl-CoA + CO2 + NADH  (mitochondrion)
   Genes: PDB1 [YBR221C] and PDA1 [YER178W] and LPD1 [YFL018C] and PDX1 [YGR193C] and LAT1 [YNL071W]
   Evidence: PMID 8433986

24. phosphofructokinase (s7p), EC 2.7.1.11
   ATP + sedoheptulose 7-phosphate -> ADP + H+ + sedoheptulose 1,7-bisphosphate  (cytoplasm)
   Genes: PFK1 [YGR240C] and PFK2 [YMR205C]

25. sedoheptulose bisphosphatase, EC 3.1.3.37
   H2O + sedoheptulose 1,7-bisphosphate -> phosphate + sedoheptulose 7-phosphate  (cytoplasm)
   Genes: SHB17 [YKR043C]
   Evidence: PMID 21663798, 22672422
   Note: model.S(610,855) curated (PR #222)

Genes: ADH4, ADH3, ALD6, ALD4, FBA1, GPM1, ERR2, ENO1, ENO2, ERR3, ERR1, PGI1, TDH3, TDH1, TDH2, NGK1, HXK1, HXK2, GLK1, EMI2, PFK1, PFK2, PGK1, YOR283W, PDC6, PDC1, PDC5, PDB1, PDA1, LPD1, PDX1, LAT1, CDC19, PYK2, TPI1, ADH5, ADH1, HFD1, ALD2, ALD5, SHB17

Subsystem: Glycolysis / gluconeogenesis